Sulfur cycle - Desulfovibrio sp. 86
KEGG pathway delf01320
Organism: Desulfovibrio sp. 86 (Prokaryotes > Bacteria > Thermodesulfobacteriota > Desulfovibrio)
Genes are placed on KEGG's reference pathway by orthology. The organism may not use every step.
Only part of this genome's gene assignments is listed here.
Class: Pathway map

Reactions
* Sulfate => Adenylyl sulfate. ATP + Sulfate <=> Diphosphate + Adenylyl sulfate (R00529, EC 2.7.7.4). Catalysed by sulfate adenylyltransferase: sat (DESU86_2200).
* Adenylyl sulfate => Sulfite. AMP + Sulfite + FAD <=> Adenylyl sulfate + FADH2 (R08553, EC 1.8.99.2). Catalysed by adenylylsulfate reductase, subunit B: aprB (DESU86_1236).
* Sulfite => Protein-trisulfide. Protein-trisulfide + NAD+ + 3 H2O <=> Protein dithiol + Sulfite + NADH + H+ (R00861, EC 1.8.1.22). Catalysed by dissimilatory sulfite reductase alpha subunit: dsvA (DESU86_1734).
* Protein-trisulfide => Hydrogen sulfide. Hydrogen sulfide + Protein dithiol + 2 p-Benzoquinone <=> Protein-trisulfide + 2 Hydroquinone (R13227, EC 1.8.5.10). Catalysed by [DsrC]-trisulfide reductase subunit O: DESU86_2192.
* Hydrogen sulfide => L-Cysteine. O-Acetyl-L-serine + Hydrogen sulfide <=> L-Cysteine + Acetate (R00897, EC 2.5.1.47). Catalysed by cysteine synthase: cysK (DESU86_1517).

Modules complete in this genome
* Cysteine biosynthesis, serine => cysteine (M00021)
